Biotin metabolism in Escherichia coli KTE64
Subsystem of AGORA2 Escherichia coli KTE64, a genome-scale metabolic model of Escherichia coli KTE64, version 2.01. It holds 19 reactions and 13 genes.

- L-alanine + proton + Pimeloyl-CoA <=> 8-Amino-7-oxononanoate + Carbon dioxide + Coenzyme A in the cytosol. 8-amino-7-oxononanoate synthase (EC 2.3.1.47), no gene assigned.
- 8-Amino-7-oxononanoate + S-Adenosyl-L-methionine <=> S-Adenosyl-4-methylthio-2-oxobutanoate + 7,8-Diaminononanoate in the cytosol. adenosylmethionine-8-amino-7-oxononanoate transaminase (EC 2.6.1.62), encoded by 1182671.3.687.peg.
- ATP + Carbon dioxide + 7,8-Diaminononanoate => ADP + Dethiobiotin + 3 proton + hydrogenphosphate in the cytosol. dethiobiotin synthase (EC 6.3.3.3), encoded by 1182671.3.1621.peg or 1182671.3.691.peg.
- S-Adenosyl-L-methionine + Dethiobiotin + Sulfur => Biotin + 5-Deoxyadenosine + proton + L-methionine in the cytosol. Biotin synthase (EC 2.8.1.6), encoded by 1182671.3.688.peg.
- Biotin amide + Water <=> Biotin + Ammonium in the cytosol. Biotin-amide amidohydrolase, encoded by WP_001295506.1 or A1U1_RS03970.
- d-biotin d-sulfoxide + proton + Nicotinamide adenine dinucleotide - reduced => Biotin + Water + Nicotinamide adenine dinucleotide in the cytosol. Biotin sulfoxide reductase (EC 1.-.-.-), encoded by WP_001549811.1 or A1U1_RS06335.
- d-biotin d-sulfoxide + proton + Nicotinamide adenine dinucleotide phosphate - reduced => Biotin + Water + Nicotinamide adenine dinucleotide phosphate in the cytosol. Biotin sulfoxide reductase (EC 1.-.-.-), encoded by WP_001549811.1 or A1U1_RS06335.
- Holocarboxylase (biotin covalent bound to Lys residue of apoC) + ATP + Bicarbonate => ADP + Carboxybiotin-carboxyl-carrier protein + proton + hydrogenphosphate in the cytosol. biotin-carboxyl-carrier-protein:carbon-dioxide ligase (ADP-forming), encoded by (unknown gene and A1U1_RS07780 and A1U1_RS07775 and A1U1_RS03900) or WP_000815536.1.
- Biocytin + Water => Biotin + L-lysine in the cytosol. Biotinidase (Biotin) (EC 3.5.1.12), encoded by A1U1_RS03970 or WP_001295506.1.
- S-Adenosyl-L-methionine + Malonyl-CoA => S-Adenosyl-L-homocysteine + Malonyl-CoA methyl ester in the cytosol. Malonyl-CoA methyltransferase BioC (EC 2.1.1.197), no gene assigned.
- proton + Malonyl-[acyl-carrier protein] + Malonyl-CoA methyl ester => 3-ketoglutaryl-ACP methyl ester + Carbon dioxide + Coenzyme A in the cytosol. Malonyl-CoA condensation catalyzed by FabH, no gene assigned.
- 3-ketoglutaryl-ACP methyl ester + proton + Nicotinamide adenine dinucleotide phosphate - reduced => 3-hydroxyglutaryl-ACP methyl ester + Nicotinamide adenine dinucleotide phosphate in the cytosol. 3-ketoacyl-ACP-reductase (FabG), no gene assigned.
- 3-hydroxyglutaryl-ACP methyl ester => Enoylglutaryl-ACP methyl ester + Water in the cytosol. 3-hydroxyacyl-ACP-dehydratase (FabZ), no gene assigned.
- Enoylglutaryl-ACP methyl ester + proton + Nicotinamide adenine dinucleotide phosphate - reduced => Glutaryl-ACP methyl ester + Nicotinamide adenine dinucleotide phosphate in the cytosol. Enoyl-ACP-reductase (FabI), no gene assigned.
- Glutaryl-ACP methyl ester + proton + Malonyl-[acyl-carrier protein] => 3-ketopimeloyl-ACP methyl ester + acyl carrier protein + Carbon dioxide in the cytosol. Glutaryl-ACP condensation catalyzed by FabB or FabF, no gene assigned.
- 3-ketopimeloyl-ACP methyl ester + proton + Nicotinamide adenine dinucleotide phosphate - reduced => 3-hydroxypimeloyl-ACP methyl ester + Nicotinamide adenine dinucleotide phosphate in the cytosol. 3-ketoacyl-ACP-reductase (FabG), no gene assigned.
- 3-hydroxypimeloyl-ACP methyl ester => Enoylpimeloyl-ACP methyl ester + Water in the cytosol. 3-hydroxyacyl-ACP-dehydratase (FabZ), no gene assigned.
- Enoylpimeloyl-ACP methyl ester + proton + Nicotinamide adenine dinucleotide phosphate - reduced => Nicotinamide adenine dinucleotide phosphate + Pimeloyl-ACP methyl ester in the cytosol. Enoyl-ACP-reductase (FabI), no gene assigned.
- Water + Pimeloyl-ACP methyl ester => proton + methanol + Pimeloyl-ACP in the cytosol. Cleavage of ester from pimeloyl-ACP methyl ester (BioH) (EC 3.1.1.85), encoded by 1182671.3.3680_4.peg.